Automatically generated model for Zebrafish-Skin-wt - Zebrafish-Skin-wt (SimonLammmm/ad-pd-retinoid): Transport, Mitochondrial
Organism: an organism or community that the file does not name
86 reactions.
The model file names no subsystems; reactions are grouped by the subsystem or pathway that their identifiers have in BiGG, VMH, KEGG or MetaCyc, so a group may be only a fragment of its pathway.

1. Oxygen mitochondrial transport via diffusion (O2tm)
   O2 [cytoplasm] → O2 [mitochondrial matrix]

2. bicarbonate transport, free diffusion (r0941)
   Bicarbonate [cytoplasm] ⇌ 3 Bicarbonate [mitochondrial matrix]

3. 4-aminobutanoate mitochondrial transport via diffusion (4ABUTtm)
   4-Aminobutanoate [cytoplasm] ⇌ 4-Aminobutanoate [mitochondrial matrix]

4. 4-methyl-2-oxopentanoate mitochondrial transport via proton symport (4MOPt2im)
   H+ [cytoplasm] + 4-Methyl-2-oxopentanoate [cytoplasm] → H+ [mitochondrial matrix] + 4-Methyl-2-oxopentanoate [mitochondrial matrix]

5. Acetoacetate mitochondrial transport via H+ symport (ACACt2m)
   H+ [cytoplasm] + Acetoacetate [cytoplasm] ⇌ H+ [mitochondrial matrix] + Acetoacetate [mitochondrial matrix]

6. acetaldehyde mitochondrial diffusion (ACALDtm)
   Acetaldehyde [mitochondrial matrix] ⇌ Acetaldehyde [cytoplasm]

7. S-Adenosyl-L-methionine reversible transport, mitochondrial (AMETt2m)
   S-Adenosyl-L-methionine [cytoplasm] + S-Adenosyl-L-homocysteine [mitochondrial matrix] ⇌ S-Adenosyl-L-methionine [mitochondrial matrix] + S-Adenosyl-L-homocysteine [cytoplasm]

8. ADP/ATP transporter, mitochondrial (ATPtm), EC 2.7.4.6
   ATP [mitochondrial matrix] + ADP [cytoplasm] → ATP [cytoplasm] + ADP [mitochondrial matrix]

9. Beta-alanine reversible mitochondrial transport (diffusion) (BALAtmr)
   Beta-Alanine [cytoplasm] ⇌ Beta-Alanine [mitochondrial matrix]

10. citrate transport, mitochondrial (CITtbm)
   Phosphoenolpyruvate [mitochondrial matrix] + Citrate [cytoplasm] ⇌ Phosphoenolpyruvate [cytoplasm] + Citrate [mitochondrial matrix]

11. citrate transport, mitochondrial (CITtam)
   L-Malate [mitochondrial matrix] + Citrate [cytoplasm] ⇌ L-Malate [cytoplasm] + Citrate [mitochondrial matrix]

12. alpha-ketoglutarate/malate transporter (AKGMALtm)
   2-Oxoglutarate [mitochondrial matrix] + L-Malate [cytoplasm] ⇌ 2-Oxoglutarate [cytoplasm] + L-Malate [mitochondrial matrix]

13. Malate:sulfite antiport, mitochondrial (MALSO3tm)
   Sulfite [mitochondrial matrix] + L-Malate [cytoplasm] ⇌ Sulfite [cytoplasm] + L-Malate [mitochondrial matrix]

14. Malate:sulfate antiport, mitochondrial (MALSO4tm)
   Sulfate [mitochondrial matrix] + L-Malate [cytoplasm] ⇌ Sulfate [cytoplasm] + L-Malate [mitochondrial matrix]

15. Malate:thiosulfate antiport, mitochondrial (MALTSULtm)
   L-Malate [cytoplasm] + Thiosulfate [mitochondrial matrix] ⇌ L-Malate [mitochondrial matrix] + Thiosulfate [cytoplasm]

16. malate transport, mitochondrial (MALtm)
   Phosphate [mitochondrial matrix] + L-Malate [cytoplasm] ⇌ Phosphate [cytoplasm] + L-Malate [mitochondrial matrix]

17. Fumarate:thiosulfate antiport, mitochondrial (FUMTSULtm)
   Fumarate [cytoplasm] + Thiosulfate [mitochondrial matrix] ⇌ Fumarate [mitochondrial matrix] + Thiosulfate [cytoplasm]

18. Fumarate:sulfite antiport, mitochondrial (FUMSO3tm)
   Sulfite [mitochondrial matrix] + Fumarate [cytoplasm] ⇌ Sulfite [cytoplasm] + Fumarate [mitochondrial matrix]

19. Fumarate:sulfate antiport, mitochondrial (FUMSO4tm)
   Sulfate [mitochondrial matrix] + Fumarate [cytoplasm] ⇌ Sulfate [cytoplasm] + Fumarate [mitochondrial matrix]

20. fumarate transport, mitochondrial (FUMtm)
   Phosphate [mitochondrial matrix] + Fumarate [cytoplasm] ⇌ Phosphate [cytoplasm] + Fumarate [mitochondrial matrix]

21. L-carnitine transport out of mitochondria via diffusion (CRNtim)
   L-Carnitine [mitochondrial matrix] → L-Carnitine [cytoplasm]

22. cytidine facilated transport in mitochondria (CYTDtm)
   Cytidine [cytoplasm] ⇌ Cytidine [mitochondrial matrix]

23. deoxyguanosine transport in mitochondria (DGSNtm)
   Deoxyguanosine [cytoplasm] ⇌ Deoxyguanosine [mitochondrial matrix]

24. L-glutamine transport via electroneutral transporter (GLNtm)
   L-Glutamine [cytoplasm] → L-Glutamine [mitochondrial matrix]

25. L-glutamate reversible transport via proton symport, mitochondrial (GLUt2m)
   L-Glutamate [cytoplasm] + H+ [cytoplasm] ⇌ L-Glutamate [mitochondrial matrix] + H+ [mitochondrial matrix]

26. glycerol-3-phosphate shuttle (GLYC3Ptm)
   Glycerol 3-phosphate [cytoplasm] → Glycerol 3-phosphate [mitochondrial matrix]

27. H2O transport, mitochondrial (H2Otm)
   H2O [cytoplasm] ⇌ H2O [mitochondrial matrix]

28. Uncoupling protein (Htm)
   H+ [cytoplasm] → H+ [mitochondrial matrix]

29. Lysine mitochondrial transport via ornithine carrier (LYStm)
   L-Lysine [cytoplasm] + H+ [mitochondrial matrix] ⇌ L-Lysine [mitochondrial matrix] + H+ [cytoplasm]

30. L-lactate transport, mitochondrial (L_LACtm)
   H+ [cytoplasm] + L-Lactate [cytoplasm] → H+ [mitochondrial matrix] + L-Lactate [mitochondrial matrix]

31. ornithine mitochondrial transport via proton antiport (ORNt3m)
   Ornithine [mitochondrial matrix] + H+ [cytoplasm] ⇌ Ornithine [cytoplasm] + H+ [mitochondrial matrix]

32. ornithine mitochondrial transport exchange with citruline (ORNt4m)
   Ornithine [mitochondrial matrix] + H+ [cytoplasm] + L-Citrulline [cytoplasm] ⇌ Ornithine [cytoplasm] + H+ [mitochondrial matrix] + L-Citrulline [mitochondrial matrix]

33. citrulline mitochondrial transport via proton antiport (CITRtm)
   L-Citrulline [mitochondrial matrix] ⇌ L-Citrulline [cytoplasm]

34. phosphatidylcholine flippase (PCFLOPm)
   H2O [cytoplasm] + ATP [cytoplasm] + Phosphatidylcholine [mitochondrial matrix] → ADP [cytoplasm] + Phosphate [cytoplasm] + H+ [cytoplasm] + Phosphatidylcholine [cytoplasm]

35. phosphate transporter, mitochondrial (PIt2m)
   Phosphate [cytoplasm] + H+ [cytoplasm] → Phosphate [mitochondrial matrix] + H+ [mitochondrial matrix]

36. pyruvate mitochondrial transport via proton symport (PYRt2m)
   Pyruvate [cytoplasm] + H+ [cytoplasm] ⇌ Pyruvate [mitochondrial matrix] + H+ [mitochondrial matrix]

37. Sarcosine transport (mitochondrial) (SARCStm)
   Sarcosine [cytoplasm] → Sarcosine [mitochondrial matrix]

38. thymd transport (THYMDtm)
   Thymidine [cytoplasm] ⇌ Thymidine [mitochondrial matrix]

39. 3-Methyl-2-oxopentanoate mitochondrial transport via proton symport [mitochondria] (3MOPt2im)
   H+ [cytoplasm] + (S)-3-Methyl-2-oxopentanoate [cytoplasm] → H+ [mitochondrial matrix] + (S)-3-Methyl-2-oxopentanoate [mitochondrial matrix]

40. Aminoacetone transport [mitochondria] (AACTtm)
   ammonioacetone [mitochondrial matrix] → Aminoacetone [cytoplasm]

41. 3-methyl-2-oxobutanoate mitochondrial transport via proton symport (3MOBt2im)
   H+ [cytoplasm] + 3-Methyl-2-oxobutanoate [cytoplasm] → H+ [mitochondrial matrix] + 3-Methyl-2-oxobutanoate [mitochondrial matrix]

42. Hmgcoa transport mitochondria (HMGCOAtm)
   Hydroxymethylglutaryl CoA C27H39N7O20P3S [cytoplasm] ⇌ Hydroxymethylglutaryl CoA C27H39N7O20P3S [mitochondrial matrix]

43. dADP transport via dCDP antiport (DNDPt10m)
   DADP [cytoplasm] + DCDP [mitochondrial matrix] → DADP [mitochondrial matrix] + DCDP [cytoplasm]

44. dUDP transport via dADP antiport (DNDPt16m)
   DADP [mitochondrial matrix] + DUDP [cytoplasm] → DADP [cytoplasm] + DUDP [mitochondrial matrix]

45. dADP transport via dGDP antiport (DNDPt11m)
   DADP [cytoplasm] + DGDP [mitochondrial matrix] → DADP [mitochondrial matrix] + DGDP [cytoplasm]

46. dTDP transport via dADP antiport (DNDPt24m)
   DADP [mitochondrial matrix] + DTDP [cytoplasm] → DADP [cytoplasm] + DTDP [mitochondrial matrix]

47. dADP transport via dUDP antiport (DNDPt8m)
   DADP [cytoplasm] + DUDP [mitochondrial matrix] → DADP [mitochondrial matrix] + DUDP [cytoplasm]

48. dCDP transport via dADP antiport (DNDPt29m)
   DADP [mitochondrial matrix] + DCDP [cytoplasm] → DADP [cytoplasm] + DCDP [mitochondrial matrix]

49. dADP transport via dTDP antiport (DNDPt9m)
   DADP [cytoplasm] + DTDP [mitochondrial matrix] → DADP [mitochondrial matrix] + DTDP [cytoplasm]

50. dGDP transport via dADP antiport (DNDPt35m)
   DADP [mitochondrial matrix] + DGDP [cytoplasm] → DADP [cytoplasm] + DGDP [mitochondrial matrix]

51. dUDP transport via dGDP antiport (DNDPt15m)
   DGDP [mitochondrial matrix] + DUDP [cytoplasm] → DGDP [cytoplasm] + DUDP [mitochondrial matrix]

52. dGDP transport via dUDP antiport (DNDPt33m)
   DGDP [cytoplasm] + DUDP [mitochondrial matrix] → DGDP [mitochondrial matrix] + DUDP [cytoplasm]

53. dTDP transport via dGTP antiport (DNDPt23m)
   DGDP [mitochondrial matrix] + DTDP [cytoplasm] → DGDP [cytoplasm] + DTDP [mitochondrial matrix]

54. dGDP transport via dTDP antiport (DNDPt34m)
   DGDP [cytoplasm] + DTDP [mitochondrial matrix] → DGDP [mitochondrial matrix] + DTDP [cytoplasm]

55. dCDP transport via dGDP antiport (DNDPt28m)
   DGDP [mitochondrial matrix] + DCDP [cytoplasm] → DGDP [cytoplasm] + DCDP [mitochondrial matrix]

56. dUDP transport via dCDP antiport (DNDPt17m)
   DCDP [mitochondrial matrix] + DUDP [cytoplasm] → DCDP [cytoplasm] + DUDP [mitochondrial matrix]

57. dCDP transport via dUDP antiport (DNDPt26m)
   DCDP [cytoplasm] + DUDP [mitochondrial matrix] → DCDP [mitochondrial matrix] + DUDP [cytoplasm]

58. dTDP transport via dCDP antiport (DNDPt25m)
   DTDP [cytoplasm] + DCDP [mitochondrial matrix] → DTDP [mitochondrial matrix] + DCDP [cytoplasm]

59. dCDP transport via dTDP antiport (DNDPt27m)
   DTDP [mitochondrial matrix] + DCDP [cytoplasm] → DTDP [cytoplasm] + DCDP [mitochondrial matrix]

60. dGDP transport via dCDP antiport (DNDPt36m)
   DGDP [cytoplasm] + DCDP [mitochondrial matrix] → DGDP [mitochondrial matrix] + DCDP [cytoplasm]

61. dUTP transport via dGDP antiport (DNDPt39m)
   DGDP [mitochondrial matrix] + DUTP [cytoplasm] → DGDP [cytoplasm] + DUTP [mitochondrial matrix]

62. dTTP transport via dGDP antiport (DNDPt48m)
   DGDP [mitochondrial matrix] + DTTP [cytoplasm] → DGDP [cytoplasm] + DTTP [mitochondrial matrix]

63. dCTP transport via dGDP antiport (DNDPt53m)
   DGDP [mitochondrial matrix] + DCTP [cytoplasm] → DGDP [cytoplasm] + DCTP [mitochondrial matrix]

64. dGTP transport via dGDP antiport (DNDPt62m)
   DGTP [cytoplasm] + DGDP [mitochondrial matrix] → DGTP [mitochondrial matrix] + DGDP [cytoplasm]

65. dATP transport via dGDP antiport (DNDPt6m)
   DATP [cytoplasm] + DGDP [mitochondrial matrix] → DATP [mitochondrial matrix] + DGDP [cytoplasm]

66. dATP transport via dCDP antiport (DNDPt3m)
   DATP [cytoplasm] + DCDP [mitochondrial matrix] → DATP [mitochondrial matrix] + DCDP [cytoplasm]

67. dUTP transport via dCDP antiport (DNDPt41m)
   DUTP [cytoplasm] + DCDP [mitochondrial matrix] → DUTP [mitochondrial matrix] + DCDP [cytoplasm]

68. dTTP transport via dCDP antiport (DNDPt50m)
   DTTP [cytoplasm] + DCDP [mitochondrial matrix] → DTTP [mitochondrial matrix] + DCDP [cytoplasm]

69. dCTP transport via dCDP antiport (DNDPt51m)
   DCTP [cytoplasm] + DCDP [mitochondrial matrix] → DCTP [mitochondrial matrix] + DCDP [cytoplasm]

70. dGTP transport via dCDP antiport (DNDPt63m)
   DGTP [cytoplasm] + DCDP [mitochondrial matrix] → DGTP [mitochondrial matrix] + DCDP [cytoplasm]

71. dTDP transport via dUDP antiport (DNDPt22m)
   DTDP [cytoplasm] + DUDP [mitochondrial matrix] → DTDP [mitochondrial matrix] + DUDP [cytoplasm]

72. dUDP transport via dTDP antiport (DNDPt14m)
   DTDP [mitochondrial matrix] + DUDP [cytoplasm] → DTDP [cytoplasm] + DUDP [mitochondrial matrix]

73. dUTP transport via dUDP antiport (DNDPt38m)
   DUTP [cytoplasm] + DUDP [mitochondrial matrix] → DUTP [mitochondrial matrix] + DUDP [cytoplasm]

74. dTTP transport via dUDP antiport (DNDPt46m)
   DTTP [cytoplasm] + DUDP [mitochondrial matrix] → DTTP [mitochondrial matrix] + DUDP [cytoplasm]

75. dATP transport via dUDP antiport (DNDPt4m)
   DATP [cytoplasm] + DUDP [mitochondrial matrix] → DATP [mitochondrial matrix] + DUDP [cytoplasm]

76. dCTP transport via dUDP antiport (DNDPt52m)
   DCTP [cytoplasm] + DUDP [mitochondrial matrix] → DCTP [mitochondrial matrix] + DUDP [cytoplasm]

77. dGTP transport via dUDP antiport (DNDPt60m)
   DGTP [cytoplasm] + DUDP [mitochondrial matrix] → DGTP [mitochondrial matrix] + DUDP [cytoplasm]

78. dUTP transport via dTDP antiport (DNDPt37m)
   DTDP [mitochondrial matrix] + DUTP [cytoplasm] → DTDP [cytoplasm] + DUTP [mitochondrial matrix]

79. dTTP transport via dTDP antiport (DNDPt47m)
   DTDP [mitochondrial matrix] + DTTP [cytoplasm] → DTDP [cytoplasm] + DTTP [mitochondrial matrix]

80. dATP transport via dTDP antiport (DNDPt5m)
   DATP [cytoplasm] + DTDP [mitochondrial matrix] → DATP [mitochondrial matrix] + DTDP [cytoplasm]

81. dGTP transport via dTDP antiport (DNDPt61m)
   DGTP [cytoplasm] + DTDP [mitochondrial matrix] → DGTP [mitochondrial matrix] + DTDP [cytoplasm]

82. dUTP transport via dADP antiport (DNDPt40m)
   DADP [mitochondrial matrix] + DUTP [cytoplasm] → DADP [cytoplasm] + DUTP [mitochondrial matrix]

83. dTTP transport via dADP antiport (DNDPt49m)
   DADP [mitochondrial matrix] + DTTP [cytoplasm] → DADP [cytoplasm] + DTTP [mitochondrial matrix]

84. dCTP transport via dADP antiport (DNDPt54m)
   DADP [mitochondrial matrix] + DCTP [cytoplasm] → DADP [cytoplasm] + DCTP [mitochondrial matrix]

85. dGTP transport via dADP antiport (DNDPt59m)
   DADP [mitochondrial matrix] + DGTP [cytoplasm] → DADP [cytoplasm] + DGTP [mitochondrial matrix]

86. dATP transport via dADP antiport (DNDPt7m)
   DATP [cytoplasm] + DADP [mitochondrial matrix] → DATP [mitochondrial matrix] + DADP [cytoplasm]